Pyrimidine catabolism in Veillonella dispar ATCC 17748
Subsystem of Veillonella dispar ATCC 17748 (cgj-tang/MAMBO_MCMC_run), a genome-scale metabolic model of Veillonella dispar ATCC 17748. It holds 4 reactions and 4 genes.
The model file names no subsystems; reactions are grouped by the subsystem or pathway that their identifiers have in BiGG, VMH, KEGG or MetaCyc, so a group may be only a fragment of its pathway.

1. dCTP aminohydrolase (dUMP-forming) (DCTPAH)
   dCTP + 2 H2O => dUMP + Ammonium + Diphosphate  (cytosol)
   Genes: g.2193.peg.46

2. dihydropyrimidinase (5,6-dihydrouracil) (DHPM1), EC 3.5.2.2
   5,6-dihydrouracil + H2O => N-carbamoyl-beta-alaninate + H+  (cytosol)
   Genes: g.2193.peg.22 or g.2193.peg.953

3. dihydropyrimidinase (dihydrothymine) (DHPM2), EC 3.5.2.2
   5,6-dihydrothymine + H2O => 3-Ureidoisobutyrate + H+  (cytosol)
   Genes: g.2193.peg.22 or g.2193.peg.953

4. pyrimidine nucleoside phosphorylase cytosine (PYNP1r), EC 2.4.2.2
   cytosine + alpha-D-Ribose 1-phosphate <=> Cytidine + phosphate  (cytosol)
   Genes: g.2193.peg.266

Genes: g.2193.peg.46, g.2193.peg.22, g.2193.peg.953, g.2193.peg.266